One subsystem of The Consensus Genome-Scale Metabolic Model of Yeast (hongzhonglu/digital_cell_course), a genome-scale metabolic model of Saccharomyces cerevisiae S288C: 10 reactions and 6 genes.

reaction | equation | compartment | EC | gene rule | PMID
thiamin diphosphatase | 2 H2O + TDP -> H+ + 2 phosphate + thiamine | extracellular | 3.1.3.2 | PHO3 [YBR092C] | -
thiamin phosphatase | H2O + TMP -> phosphate + thiamine | extracellular | 3.1.3.2 | PHO3 [YBR092C] | -
4-amino-5-hydroxymethyl-2-methylpyrimidine synthetase | 5'-phosphoribosyl-5-aminoimidazole -> 4-amino-5-hydroxymethyl-2-methylpyrimidine + glycolaldehyde + H+ + phosphate | cytoplasm | - | THI5 [YFL058W] | -
hydroxymethylpyrimidine kinase (ATP) | 4-amino-5-hydroxymethyl-2-methylpyrimidine + ATP -> 4-amino-2-methyl-5-phosphomethylpyrimidine + ADP + H+ | cytoplasm | 2.7.1.49, 2.7.4.7 | THI20 [YOL055C] or THI21 [YPL258C] or THI22 [YPR121W] | -
phosphomethylpyrimidine kinase | 4-amino-2-methyl-5-phosphomethylpyrimidine + ATP -> 4-amino-2-methyl-5-diphosphomethylpyrimidine + ADP | cytoplasm | 2.7.1.49, 2.7.4.7 | THI20 [YOL055C] or THI21 [YPL258C] or THI22 [YPR121W] | 10383756
thiamine-phosphate diphosphorylase | 4-amino-2-methyl-5-diphosphomethylpyrimidine + 4-methyl-5-(2-phosphonooxyethyl)thiazole + H+ -> diphosphate + TMP | cytoplasm | 2.5.1.3, 2.7.1.50 | THI6 [YPL214C] | -
thiamine-phosphate kinase | ATP + TMP -> ADP + TDP | cytoplasm | - | - | -
thiaminase | H2O + thiamine -> 4-amino-5-hydroxymethyl-2-methylpyrimidine + 5-(2-hydroxyethyl)-4-methylthiazole + H+ | cytoplasm | - | - | -
thiazole phosphate synthesis (ribose 5-phosphate) | H+ + L-cysteine + L-glycine + O-acetyl-L-homoserine + ribose-5-phosphate -> 4-methyl-5-(2-phosphonooxyethyl)thiazole + acetate + ammonium + carbon dioxide + gamma-aminobutyrate + 3 H2O + pyruvate | cytoplasm | - | - | -
thiazole phosphate synthesis (xylulose 5-phosphate) | D-xylulose 5-phosphate + H+ + L-cysteine + L-glycine + O-acetyl-L-homoserine -> 4-methyl-5-(2-phosphonooxyethyl)thiazole + acetate + ammonium + carbon dioxide + gamma-aminobutyrate + 3 H2O + pyruvate | cytoplasm | - | - | -

Subsystem: Thiamine metabolism